AGORA2 Cutibacterium acnes SK182: Miscellaneous
Organism: Cutibacterium acnes SK182
13 reactions and 20 genes.

1. Amide hydrolase
   Amide + Water <-> R total + Ammonium  (cytosol)
   Genes: WP_002517003.1

2. cyclic 2,3-diphosphoglycerate synthase
   2,3-bisphosphonato-D-glycerate(5-) + ATP + proton <-> ADP + Cyclic 2,3-bisphospho-D-glycerate + hydrogenphosphate  (cytosol)
   Genes: HMPREF9205_RS0111605 or WP_002518734.1

3. D-Glyceraldehyde 3-phosphate phosphatase
   L-arginine + Glyceraldehyde 3-phosphate <-> proton + L-N2-(2-Carboxyethyl)arginine + hydrogenphosphate  (cytosol)
   Genes: HMPREF9205_RS07065 or WP_002516796.1

4. Carboxylic Acid Dissociation, EC 4.2.1.1
   Carbon dioxide + Water <-> proton + Bicarbonate  (cytosol)
   Genes: WP_002520361.1 or WP_002519738.1
   MetaNetX MNXR2856

5. Peptidylproline Cis-Trans-Isomerase, EC 5.2.1.8
   Peptidylproline-(Omega=0) <-> Peptidylproline-(Omega=180)  (cytosol)
   Genes: WP_002524421.1
   Rhea 16240; KEGG R04273

6. alcohol:NAD+ oxidoreductase
   2-Hydroxymethylnaphthalene + Nicotinamide adenine dinucleotide <-> 2-Naphthaldehyde + proton + Nicotinamide adenine dinucleotide - reduced  (cytosol)
   Genes: HMPREF9205_RS07790 or HMPREF9205_RS01740 or WP_002515577.1 or WP_002520084.1 or HMPREF9205_RS10190 or HMPREF9205_RS03065

7. alcohol:NAD+ oxidoreductase
   1-Hydroxymethylnaphthalene + Nicotinamide adenine dinucleotide <-> 1-Naphthaldehyde + proton + Nicotinamide adenine dinucleotide - reduced  (cytosol)
   Genes: HMPREF9205_RS07790 or HMPREF9205_RS01740 or HMPREF9205_RS03065 or WP_002515577.1 or WP_002520084.1 or HMPREF9205_RS10190

8. NAD+:peptide-diphthamide N-(ADP-D-ribosyl)transferase
   Nicotinamide adenine dinucleotide + Peptide diphthamide <-> proton + Nicotinamide + Peptide N-(ADP-D-ribosyl)diphthamide  (cytosol)
   Genes: HMPREF9205_RS06540 or WP_002516498.1

9. primary_alcohol:NAD+ oxidoreductase
   Primary alcohol + Nicotinamide adenine dinucleotide <-> Aldehyde + proton + Nicotinamide adenine dinucleotide - reduced  (cytosol)
   Genes: HMPREF9205_RS03065 or WP_002515577.1 or WP_002520084.1 or HMPREF9205_RS10190 or HMPREF9205_RS07790 or HMPREF9205_RS01740

10. [Acetyl-CoA carboxylase] phosphate phosphohydrolase
   [Acetyl-CoA carboxylase] phosphate + Water <-> [Acetyl-CoA carboxylase] + proton + hydrogenphosphate  (cytosol)
   Genes: WP_002514537.1

11. Peroxidase (Multiple Substrates), EC 1.11.1.21, 1.11.1.6, 1.11.1.7
   Hydrogen peroxide + methanol -> formaldehyde + 2 Water  (cytosol)
   Genes: WP_002535449.1 or HMPREF9205_RS03375
   Rhea 30694; KEGG R00602; MetaNetX MNXR103159

12. Secondary_alcohol:NAD+ oxidoreductase
   Secondary alcohol + Nicotinamide adenine dinucleotide <-> proton + Ketone + Nicotinamide adenine dinucleotide - reduced  (cytosol)
   Genes: HMPREF9205_RS10190 or WP_002515577.1 or WP_002520084.1 or HMPREF9205_RS03065 or HMPREF9205_RS07790 or HMPREF9205_RS01740

13. S-Adenosyl-L-methionine:tRNA-uridine 3-(3-amino-3-carboxypropyl)transferase
   tRNA-Uridine + S-Adenosyl-L-methionine <-> 5-Methylthioadenosine + 5 proton + tRNA 3-(3-amino-3-carboxypropyl)-uridine  (cytosol)
   Genes: HMPREF9205_RS09270